Cardiolipin Biosynthesis CL(8:0/18:2(9Z,11Z)/18:2(9Z,11Z)/i-21:0) (SMP0323626)

Organism: Mus musculus
Category: Metabolite Pathway / Metabolic

Description:
Cardiolipin (CL) is an important component of the inner mitochondrial membrane where it constitutes about 20% of the total lipid composition. It is essential for the optimal function of numerous enzymes that are involved in mitochondrial energy metabolism (Wikipedia). Cardiolipin biosynthesis occurs mainly in the mitochondria, but there also exists an alternative synthesis route for CDP-diacylglycerol that takes place in the endoplasmic reticulum. This second route may supplement this pathway. All membrane-localized enzymes are coloured dark green in the image. First, dihydroxyacetone phosphate (or glycerone phosphate) from glycolysis is used by the cytosolic enzyme glycerol-3-phosphate dehydrogenase [NAD(+)] to synthesize sn-glycerol 3-phosphate. Second, the mitochondrial outer membrane enzyme glycerol-3-phosphate acyltransferase esterifies an acyl-group to the sn-1 position of sn-glycerol 3-phosphate to form 1-acyl-sn-glycerol 3-phosphate (lysophosphatidic acid or LPA). Third, the enzyme 1-acyl-sn-glycerol-3-phosphate acyltransferase converts LPA into phosphatidic acid (PA or 1,2-diacyl-sn-glycerol 3-phosphate) by esterifying an acyl-group to the sn-2 position of the glycerol backbone. PA is then transferred to the inner mitochondrial membrane to continue cardiolipin synthesis. Fourth, magnesium-dependent phosphatidate cytidylyltransferase catalyzes the conversion of PA into CDP-diacylglycerol. Fifth, CDP-diacylglycerol--glycerol-3-phosphate 3-phosphatidyltransferase synthesizes phosphatidylglycerophosphate (PGP). Sixth, phosphatidylglycerophosphatase and protein-tyrosine phosphatase dephosphorylates PGP to form phosphatidylglycerol (PG). Last, cardiolipin synthase catalyzes the synthesis of cardiolipin by transferring a phosphatidyl group from a second CDP-diacylglycerol to PG. It requires a divalent metal cation cofactor.

References:
PMID 3027100, PMID 3755721, PMID 3015943, PMID 1721057, PMID 16682971, PMID 16141072